bin_027 (David-Lee86/min-com-choc): L-idonate degradation
Organism: an organism or community that the file does not name
3 reactions and 1 gene.

reaction | equation | compartment | EC | gene rule | PMID
D-Gluconate:NAD+ 5-oxidoreductase | D-gluconate + NAD(P)+ <-> 5-dehydro-D-gluconate + NAD(P)H + H+ | cytosol | - | bin_027_contig44_8437_9204_+ | -
L-Idonate:NAD oxidoreductase | L-idonate + NAD(P)+ <-> 5-dehydro-D-gluconate + NAD(P)H + H+ | cytosol | - | - | -
ATP:D-Gluconate 6-phosphotransferase | ATP + D-gluconate -> H+ + D-gluconate 6-phosphate + ADP | cytosol | - | - | -